A KEGG organism pathway
Organism: Streptococcus agalactiae GD201008-001 (serotype Ia) (Prokaryotes > Bacteria > Bacilli > Streptococcus)
Derived from the reference map by orthology, which does not show that the pathway is active here.

Reactions
  4-Methylcatechol => 2-Hydroxy-5-methyl-cis,cis-muconic semialdehyde. 4-Methylcatechol + Oxygen <=> 2-Hydroxy-5-methyl-cis,cis-muconic semialdehyde (R05295, EC 1.13.11.2). Catalysed by catechol 2,3-dioxygenase: A964_1926.
  2-Hydroxy-5-methyl-cis,cis-muconate <=> 2-Oxo-5-methyl-cis-muconate (R05389, EC 5.3.2.6). Catalysed by 4-oxalocrotonate tautomerase: A964_1051.
  2,3-Dihydroxytoluene => 2-Hydroxy-6-keto-2,4-heptadienoate. 2,3-Dihydroxytoluene + Oxygen <=> 2-Hydroxy-6-keto-2,4-heptadienoate (R04089, EC 1.13.11.2). Catalysed by catechol 2,3-dioxygenase: A964_1926.

The pathway described above: Xylene degradation - Streptococcus agalactiae GD201008-001 (serotype Ia)
KEGG pathway sgc00622
Class: Metabolism > Xenobiotics biodegradation and metabolism
